KBase model GCF_000224005.2: genome-scale metabolic model of Marichromatium purpuratum 984

The model has 1148 reactions, 1093 metabolites and 736 genes. Metabolites by compartment: cytosol 1001, extracellular space 92.
The model file names no subsystems; reactions are grouped by the subsystem or pathway that their identifiers have in BiGG, VMH, KEGG or MetaCyc, so a group may be only a fragment of its pathway.

Subsystems (reactions, genes):
- Reactions with no subsystem: 218, 179
- Glycerophospholipid metabolism: 100, 14
- Exchange and demand reactions: 95, 0
- Transport: 57, 40
- Purine metabolism: 43, 33
- Porphyrin and chlorophyll metabolism: 40, 39
- Pyrimidine metabolism: 34, 29
- Fatty acid biosynthesis: 29, 16
- Transport, Inner Membrane: 23, 19
- Glycolysis / Gluconeogenesis: 20, 29
- Phenylalanine, tyrosine and tryptophan biosynthesis: 19, 17
- Arginine and proline metabolism: 18, 14
- Lipopolysaccharide biosynthesis: 18, 14
- Glycine, serine and threonine metabolism: 18, 21
- Ubiquinone and other terpenoid-quinone biosynthesis: 17, 19
- Oxidative Phosphorylation: 16, 37
- Folate biosynthesis: 15, 14
- Cysteine and methionine metabolism: 15, 14
- Alanine, aspartate and glutamate metabolism: 14, 21
- Terpenoid backbone biosynthesis: 13, 10
- Pyruvate metabolism: 11, 15
- Citrate cycle (TCA cycle): 11, 10
- Glyoxylate and dicarboxylate metabolism: 11, 10
- Pantothenate and CoA biosynthesis: 11, 8
- Histidine metabolism: 11, 13
- Nicotinate and nicotinamide metabolism: 11, 12
- Fatty acid elongation: 11, 2
- Lipopolysaccharide Biosynthesis / Recycling: 10, 0
- Riboflavin metabolism: 9, 6
- Amino sugar and nucleotide sugar metabolism: 9, 10
- Lysine biosynthesis: 9, 6
- Propanoate metabolism: 9, 8
- Valine, leucine and isoleucine degradation: 9, 7
- Pentose phosphate pathway: 9, 12
- Vitamin B6 metabolism: 8, 6
- Inorganic Ion Transport and Metabolism: 8, 16
- Valine, leucine and isoleucine biosynthesis: 8, 7
- Peptidoglycan biosynthesis: 7, 4
- One carbon pool by folate: 7, 4
- Streptomycin biosynthesis: 6, 9
- Thiamine metabolism: 6, 5
- Starch and sucrose metabolism: 6, 6
- Glutathione metabolism: 5, 7
- Cofactor and Prosthetic Group Biosynthesis: 5, 7
- Alternate Carbon Metabolism: 5, 7
- Carbon fixation in photosynthetic organisms: 5, 10
- beta-Alanine metabolism: 4, 4
- Carotenoid biosynthesis: 3, 2
- Methane metabolism: 3, 3
- Phenylalanine metabolism: 3, 5
- Transport, extracellular: 3, 3
- Fatty Acid Degradation: 3, 3
- D-Alanine metabolism: 3, 2
- Citric Acid Cycle: 3, 8
- Fructose and mannose metabolism: 3, 3
- D-Glutamine and D-glutamate metabolism: 3, 3
- Biotin metabolism: 3, 3
- Taurine and hypotaurine metabolism: 2, 2
- Transport, Vacuolar: 2, 1
- Inositol phosphate metabolism: 2, 2
- Aminobenzoate degradation: 2, 4
- Pentose and glucuronate interconversions: 2, 2
- Galactose metabolism: 2, 5
- superpathway of chorismate metabolism: 2, 2
- Lysine degradation: 2, 1
- Nitrogen metabolism: 2, 5
- Lipid A-core biosynthesis (E. coli K-12): 2, 1
- adenosylcobalamin biosynthesis II (aerobic): 2, 1
- aerobic respiration I (cytochrome c): 2, 10
- long-chain fatty acid activation: 2, 7
- Glycerolipid metabolism: 2, 2
- Benzoate degradation: 2, 2
- Biosynthesis of siderophore group nonribosomal peptides: 1, 1
- Cysteine Metabolism: 1, 2
- superpathway of (Kdo)2-lipid A biosynthesis: 1, 1
- (aminomethyl)phosphonate degradation: 1, 1
- Methionine Metabolism: 1, 1
- Purine and Pyrimidine Biosynthesis: 1, 1
- poly(ribitol phosphate) wall teichoic acid biosynthesis I (B. subtilis): 1, 1
- Teichoic acid biosynthesis: 1, 1
- superpathway of phospholipid biosynthesis I (bacteria): 1, 2
- Peptidoglycan Metabolism: 1, 1
- Transport, periplasmatic: 1, 1
- superoxide radicals degradation: 1, 1
- choline-O-sulfate degradation: 1, 1
- TCA cycle VII (acetate-producers): 1, 1
- Oxidoreduction of electron transfer metabolites: 1, 14
- rubber biosynthesis: 1, 1
- Alanine and Aspartate Metabolism: 1, 1
- heterolactic fermentation: 1, 1
- ATP biosynthesis: 1, 5
- Butanoate metabolism: 1, 8
- ophiobolin F biosynthesis: 1, 1
- enterobacterial common antigen biosynthesis: 1, 1
- Quinone Biosynthesis: 1, 1
- Synthesis and degradation of ketone bodies: 1, 1
- Central Metabolism: 1, 2
- Carbon fixation pathways in prokaryotes: 1, 7
- superpathway of cytosolic glycolysis (plants), pyruvate dehydrogenase and TCA cycle: 1, 2
- Channel-type facilitator: 1, 3
- Styrene degradation: 1, 1
- trehalose biosynthesis I: 1, 1
- Nucleotide Metabolism: 1, 1
- superpathway of histidine, purine, and pyrimidine biosynthesis: 1, 1
- Transport, Outer Membrane Porin: 1, 3
- Tryptophan metabolism: 1, 1
- Respiration: 1, 1
- sedoheptulose bisphosphate bypass: 1, 1
- superpathway of purine nucleotides de novo biosynthesis II: 1, 1
- pentose phosphate pathway (oxidative branch) I: 1, 2
- Fatty acid activation: 1, 7
- Threonine and Lysine Metabolism: 1, 0
- Valine, leucine, and isoleucine metabolism: 1, 0
- Lipids: 1, 0
- Fatty acid synthesis: 1, 0
- L-isoleucine degradation I: 1, 0
- L-lysine biosynthesis I: 1, 0

Biomass reaction GramNegativeBiomass auto biomass: 35.5403 H2O + 40.1102 ATP + 0.00309647 NAD + 0.00309647 NADP + 0.00309647 CoA + 0.00309647 FAD + 0.00309647 Pyridoxal phosphate + 0.00309647 S-Adenosyl-L-methionine + 0.219088 L-Glutamate + 0.00309647 Heme + 0.00309647 Mn2+ + 0.50987 Glycine + 0.00309647 Zn2+ + 0.427934 L-Alanine + 0.135407 GTP + 0.285438 L-Lysine + 0.200831 L-Aspartate + 0.00309647 GSH + 0.00309647 Sulfate + 0.246697 L-Arginine + 0.0841036 CTP + 0.219088 L-Glutamine + 0.179456 L-Serine + 0.00309647 TPP + 0.00309647 Cu2+ + 0.127801 L-Methionine + 0.0908319 UTP + 0.00309647 Ca2+ + 0.0472019 L-Tryptophan + 0.154519 L-Phenylalanine + 0.120677 L-Tyrosine + 0.0761465 L-Cysteine + 0.00309647 Tetrahydrofolate + 0.00309647 Cl- + 0.375389 L-Leucine + 0.0102834 dATP + 0.00309647 Putrescine + 0.0792636 L-Histidine + 0.184355 L-Proline + 0.200831 L-Asparagine + 0.00309647 Co2+ + 0.352233 L-Valine + 0.211073 L-Threonine + 0.00309647 Calomide + 0.00309647 10-Formyltetrahydrofolate + 0.00309647 K+ + 0.00309647 Riboflavin + 0.021752 dGTP + 0.00309647 Mg + 0.00309647 Spermidine + 0.241799 L-Isoleucine + 0.00309647 5-Methyltetrahydrofolate + 0.021752 dCTP + 0.0102834 TTP + 0.00309647 Siroheme + 0.0250106 Bactoprenyl diphosphate + 0.00309647 Fe2+ + 0.00309647 fe3 + 0.00309647 ACP + 0.00309647 2-Demethylmenaquinone 8 + 0.0250106 core oligosaccharide lipid A + 0.00309647 Menaquinone 8 + 0.010648 phosphatidylethanolamine dioctadecanoyl + 0.010648 Phosphatidylglycerol dioctadecanoyl + 0.00309647 Ubiquinone-8 + 0.0250106 Peptidoglycan polymer (n subunits) + 0.010648 Diisoheptadecanoylphosphatidylethanolamine + 0.010648 Dianteisoheptadecanoylphosphatidylethanolamine + 0.010648 Diisoheptadecanoylphosphatidylglycerol + 0.010648 Dianteisoheptadecanoylphosphatidylglycerol + 0.010648 Stearoylcardiolipin (B. subtilis) + 0.010648 Isoheptadecanoylcardiolipin (B. subtilis) + 0.010648 Anteisoheptadecanoylcardiolipin (B. subtilis) + Protein biosynthesis + DNA replication + RNA transcription => 40 ADP + 39.9969 Phosphate + 0.484589 PPi + 40 H+ + 0.00309647 Dimethylbenzimidazole + 0.00309647 Cobinamide + Biomass + 0.00309647 apo-ACP + 0.0250106 Peptidoglycan polymer (n-1 subunits)